KBase model GCF_000265295.1: Citric Acid Cycle
Organism: Sulfurospirillum barnesii SES-3
3 reactions and 6 genes.
The model file names no subsystems; reactions are grouped by the subsystem or pathway that their identifiers have in BiGG, VMH, KEGG or MetaCyc, so a group may be only a fragment of its pathway.

reaction | equation | compartment | EC | gene rule | PMID
fumarate reductase | Fumarate + 2-Demethylmenaquinol 8 <-> Succinate + 2-Demethylmenaquinone 8 | cytosol | 1.3.99.1 | (SULBA_RS02195 and SULBA_RS03655 and SULBA_RS05320) or (SULBA_RS03660 and SULBA_RS02195 and SULBA_RS05320 and SULBA_RS03655 and SULBA_RS02200) | -
fumarate reductase | Fumarate + Menaquinol 8 <-> Succinate + Menaquinone 8 | cytosol | 1.3.99.1 | (SULBA_RS02195 and SULBA_RS03655 and SULBA_RS05320) or (SULBA_RS02195 and SULBA_RS03660 and SULBA_RS05320 and SULBA_RS03655 and SULBA_RS02200) | -
Malate dehydrogenase (menaquinone 8 as acceptor) | L-Malate + Menaquinone 8 -> Oxaloacetate + Menaquinol 8 | cytosol | 1.1.99.16 | SULBA_RS02740 | -